Nucleotide Metabolism in an organism or community that the file does not name
Subsystem of SRR9219936.asm1 (Gibbons-Lab/2021_microbiome_course_data), a genome-scale metabolic model of an organism or community that the file does not name. It holds 47 reactions and 19 genes.
The model file names no subsystems; reactions are grouped by the subsystem or pathway that their identifiers have in BiGG, VMH, KEGG or MetaCyc, so a group may be only a fragment of its pathway.

1. Adenylate kinase (Inorganic triphosphate), EC 2.7.4.3
   AMP + Inorganic triphosphate ⇌ ADP + Diphosphate  (cytosol)
   Genes: k141_550_24
   MetaNetX MNXR95451

2. Adenylate kinase (Inorganic triphosphate)
   AMP + Inorganic triphosphate ⇌ ADP + Diphosphate  (cytosol)
   Genes: k141_550_24

3. NCAIR synthetase and NCAIR mutase
   5-amino-1-(5-phospho-D-ribosyl)imidazole + ATP + Bicarbonate → 5-amino-1-(5-phospho-D-ribosyl)imidazole-4-carboxylate + ADP + H+ + Phosphate  (cytosol)
   Genes: k141_161_24 and k141_161_25

4. ATP pyridoxal 5'-phosphotransferase
   ATP + Pyridoxamine → ADP + Pyridoxamine 5'-phosphate + H+  (cytosol)
   Genes: k141_2206_57

5. Carbamate kinase
   ATP + CO2 + Ammonium → ADP + Carbamoyl phosphate + 2 H+  (cytosol)
   Genes: k141_936_11

6. Aspartate carbamoyltransferase
   L-Aspartate + Carbamoyl phosphate → N-Carbamoyl-L-aspartate + H+ + Phosphate  (cytosol)
   Genes: k141_781_27

7. DTTP cytidine 5'-phosphotransferase
   Cytidine + DTTP ⇌ CMP + DTDP + H+  (cytosol)
   Genes: k141_2206_26

8. CTP synthase  NH3, EC 6.3.4.2
   ATP + Ammonium + UTP → ADP + CTP + 2 H+ + Phosphate  (cytosol)
   Genes: k141_1897_72
   Rhea 16597, 16598; KEGG R00571; MetaNetX MNXR96944

9. Cytidine kinase (ATP)
   ATP + Cytidine → ADP + CMP + H+  (cytosol)
   Genes: k141_2206_26

10. Cytidine kinase (GTP)
   Cytidine + GTP → CMP + GDP + H+  (cytosol)
   Genes: k141_2206_26

11. Cytidylate kinase (dCMP,dGTP)
   Cytidine + DGTP ⇌ CMP + DGDP + H+  (cytosol)
   Genes: k141_2206_26

12. DATP cytidine 5'-phosphotransferase
   Cytidine + DATP → CMP + DADP + H+  (cytosol)
   Genes: k141_2206_26

13. DATP uridine 5'-phosphotransferase
   DATP + Uridine → DADP + UMP + H+  (cytosol)
   Genes: k141_2206_26

14. DCTP cytidine 5'-phosphotransferase
   Cytidine + DCTP → CMP + DCDP + H+  (cytosol)
   Genes: k141_2206_26

15. DGTP uridine 5'-phosphotransferase
   DGTP + Uridine → DGDP + UMP + H+  (cytosol)
   Genes: k141_2206_26

16. Dihydoorotic acid dehydrogenase NAD
   (S)-Dihydroorotate + NAD+ → H+ + NADH + Orotate  (cytosol)
   Genes: k141_308_70

17. Deoxyribokinase
   ATP + Deoxyribose → 2-Deoxy-D-ribose 5-phosphate + ADP + H+  (cytosol)
   Genes: k141_590_6

18. DTTP uridine 5'-phosphotransferase
   DTTP + Uridine → DTDP + UMP + H+  (cytosol)
   Genes: k141_2206_26

19. DUTP cytidine 5'-phosphotransferase
   Cytidine + DUTP → CMP + DUDP + H+  (cytosol)
   Genes: k141_2206_26

20. DUTP diphosphatase
   DUTP + H2O → DUMP + Diphosphate + H+  (cytosol)
   Genes: k141_1032_46

21. 5'-nucleotidase (dUMP)
   DUMP + H2O → Deoxyuridine + Phosphate  (cytosol)
   Genes: k141_550_18

22. Deoxyuridine phosphorylase
   Deoxyuridine + Phosphate ⇌ 2-Deoxy-D-ribose 1-phosphate + Uracil  (cytosol)
   Genes: k141_1209_47 or k141_1209_49

23. Purine-nucleoside phosphorylase (Deoxyadenosine)
   Deoxyadenosine + Phosphate ⇌ 2-Deoxy-D-ribose 1-phosphate + Adenine  (cytosol)
   Genes: k141_1209_49

24. Purine-nucleoside phosphorylase (Deoxyguanosine)
   Deoxyguanosine + Phosphate ⇌ 2-Deoxy-D-ribose 1-phosphate + Guanine  (cytosol)
   Genes: k141_1209_49

25. Purine-nucleoside phosphorylase (Deoxyinosine)
   Deoxyinosine + Phosphate ⇌ 2-Deoxy-D-ribose 1-phosphate + Hypoxanthine  (cytosol)
   Genes: k141_1209_49

26. Purine-nucleoside phosphorylase (Inosine)
   Inosine + Phosphate ⇌ Hypoxanthine + Alpha-D-Ribose 1-phosphate  (cytosol)
   Genes: k141_1209_49

27. Purine-nucleoside phosphorylase (Adenosine)
   Adenosine + Phosphate ⇌ Adenine + Alpha-D-Ribose 1-phosphate  (cytosol)
   Genes: k141_1209_49

28. Purine-nucleoside phosphorylase (Xanthosine)
   Phosphate + Xanthosine ⇌ Alpha-D-Ribose 1-phosphate + Xanthine  (cytosol)
   Genes: k141_1209_49

29. Pyrimidine-nucleoside phosphorylase (cytosine)
   Cytidine + Phosphate ⇌ Cytosine + Alpha-D-Ribose 1-phosphate  (cytosol)
   Genes: k141_1209_47

30. DUTP uridine 5'-phosphotransferase
   DUTP + Uridine → DUDP + UMP + H+  (cytosol)
   Genes: k141_2206_26

31. Glutamyl-tRNA synthetase
   ATP + L-Glutamate + TRNA (Glu) → AMP + L-Glutamyl-tRNA(Glu) + Diphosphate  (cytosol)
   Genes: k141_541_4

32. 5-Methylcytosine aminohydrolase, EC 3.5.4.1
   5-Methylcytosine + H2O + H+ → Ammonium + Thymine  (cytosol)
   Genes: k141_1561_11 or k141_550_152
   Rhea 30759, 30760; KEGG R01411; MetaNetX MNXR101425

33. Nucleoside triphosphate pyrophosphorylase (ditp)
   DITP(4-) + H2O → DIMP C10H12N4O7P + Diphosphate + H+  (cytosol)
   Genes: k141_936_103

34. Nucleoside triphosphate pyrophosphorylase (xtp)
   H2O + XTP → Diphosphate + Xanthosine 5'-phosphate + H+  (cytosol)
   Genes: k141_936_103

35. Nucleoside triphosphate pyrophosphorylase (dgtp)
   DGTP + H2O → DGMP + Diphosphate + H+  (cytosol)
   Genes: k141_936_103

36. Nucleoside triphosphate pyrophosphorylase (gtp)
   GTP + H2O → GMP + Diphosphate + H+  (cytosol)
   Genes: k141_936_103

37. Nucleoside triphosphate pyrophosphorylase (utp)
   H2O + UTP → Diphosphate + UMP + H+  (cytosol)
   Genes: k141_936_103

38. Nucleoside triphosphate pyrophosphorylase (itp)
   H2O + ITP → IMP + Diphosphate + H+  (cytosol)
   Genes: k141_936_103

39. Purine-nucleoside phosphorylase (Guanosine)
   Guanosine + Phosphate → Guanine + Alpha-D-Ribose 1-phosphate  (cytosol)
   Genes: k141_1209_49

40. Pyrimidine-nucleoside phosphorylase (uracil)
   Phosphate + Uridine → Alpha-D-Ribose 1-phosphate + Uracil  (cytosol)
   Genes: k141_1209_47

41. UTP cytidine 5'-phosphotransferase
   Cytidine + UTP → CMP + UDP + H+  (cytosol)
   Genes: k141_2206_26

42. DCTP uridine 5'-phosphotransferase
   DCTP + Uridine → DCDP + UMP + H+  (cytosol)
   Genes: k141_2206_26

43. UTP uridine 5'-phosphotransferase
   Uridine + UTP → UDP + UMP + H+  (cytosol)
   Genes: k141_2206_26

44. Uridine kinase (ATP:Uridine)
   ATP + Uridine → ADP + UMP + H+  (cytosol)
   Genes: k141_2206_26

45. Uridine kinase (GTP:Uridine)
   GTP + Uridine → GDP + UMP + H+  (cytosol)
   Genes: k141_2206_26

46. Uridine kinase (ITP:Uridine)
   ITP + Uridine → IDP + UMP + H+  (cytosol)
   Genes: k141_2206_26

47. ITP cytidine 5'-phosphotransferase
   Cytidine + ITP → CMP + IDP + H+  (cytosol)
   Genes: k141_308_35